Purine catabolism in Bifidobacterium breve UCC2003 NCIMB8807
Subsystem of AGORA2 Bifidobacterium breve UCC2003 NCIMB8807, a genome-scale metabolic model of Bifidobacterium breve UCC2003 NCIMB8807, version 2.01. It holds 4 reactions and 6 genes.

reaction | equation | compartment | EC | gene rule | PMID
5AIZCDC: 5aizc decarboxylase | 5-amino-1-(5-phospho-D-ribosyl)imidazole-4-carboxylate + proton → 5-amino-1-(5-phospho-D-ribosyl)imidazole + Carbon dioxide | cytosol | 4.1.1.21 | 326426.7.peg.631 or 326426.7.peg.630 | -
ADNUC: adenosine hydrolase | Adenosine + Water → Adenine + D-ribose | cytosol | 3.2.2.8 | 326426.7.peg.431 or 326426.7.peg.1550 | -
NTD11: 5-Nucleotidase (IMP) | Water + IMP → Inosine + hydrogenphosphate | cytosol | 3.1.3.5, 3.1.3.99 | 326426.7.peg.1465 | -
XPPT: xanthine phosphoribosyltransferase | 5-Phospho-alpha-D-ribose 1-diphosphate + Xanthine → Diphosphate + Xanthosine 5-phosphate | cytosol | 2.4.2.22, 2.4.2.8 | 326426.4.955.peg | -